One subsystem of Lactobacillus ingluviei DSM 15946 (Tjmoutinho/Lactobacillus), a genome-scale metabolic model of Limosilactobacillus ingluviei DSM 15946: 5 reactions and 6 genes.
The model file names no subsystems; reactions are grouped by the subsystem or pathway that their identifiers have in BiGG, VMH, KEGG or MetaCyc, so a group may be only a fragment of its pathway.

- ATP + D-Glyceraldehyde <-> ADP + H+ + Glyceraldehyde3-phosphate in the cytosol. ATP:D-glyceraldehyde 3-phosphotransferase (EC 2.7.1.28), encoded by 1423760_._3_._peg_._1770 or 1423760_._3_._peg_._1771.
- NAD + Sorbitol <-> NADH + H+ + D-Fructose in the cytosol. D-Glucitol:NAD+ 2-oxidoreductase (EC 1.1.1.124, 1.1.1.138, 1.1.1.14), encoded by 1423760_._3_._peg_._748.
- ATP + D-Fructose <-> ADP + H+ + D-fructose-1-phosphate in the cytosol. ATP:D-fructose 1-phosphotransferase (EC 2.7.1.3), encoded by 1423760_._3_._peg_._322.
- ATP + D-fructose-1-phosphate <-> ADP + H+ + D-fructose-1,6-bisphosphate in the cytosol. ATP:D-fructose-1-phosphate 6-phosphotransferase (EC 2.7.1.56), encoded by 1423760_._3_._peg_._776.
- L-Rhamnulose 1-phosphate <-> Glycerone-phosphate + L-Lactaldehyde in the cytosol. L-Rhamnulose-1-phosphate lactaldehyde-lyase (EC 4.1.2.19), encoded by 1423760_._3_._peg_._67.

Genes: 1423760_._3_._peg_._1770, 1423760_._3_._peg_._1771, 1423760_._3_._peg_._776, 1423760_._3_._peg_._322, 1423760_._3_._peg_._748, 1423760_._3_._peg_._67

Subsystem: Fructose and mannose metabolism